Phenylpropanoid biosynthesis in Thermobispora bispora (strain ATCC 19993 / DSM 43833 / CBS 139.67 / JCM 10125 / NBRC 14880 / R51)
Subsystem of Path2Models BMID000000141770, a genome-scale metabolic model of Thermobispora bispora (strain ATCC 19993 / DSM 43833 / CBS 139.67 / JCM 10125 / NBRC 14880 / R51). It holds 2 reactions and 7 genes.
The model assigns no subsystems; reactions are grouped by the KEGG pathway of their KEGG reaction, so a group may be only a fragment of its pathway. Arrows are two-way because the pipeline did not curate directions.

reaction | equation | compartment | EC | gene rule | PMID
beta-D-Glucosyl-2-coumarinate glucohydrolase | H2O + cis-beta-D-glucosyl-2-hydroxycinnamate <=> cis-2-coumarate + D-glucopyranose | intracellular | 3.2.1.21 | Tbis_0839 or Tbis_1894 or Tbis_1896 or Tbis_2406 or Tbis_2412 or Tbis_2605 or Tbis_2763 | -
R04999 | H2O + coumarin <=> H(+) + cis-2-coumarate | intracellular | - | - | -